One subsystem of blankName (bsc-life/mteapy), a genome-scale metabolic model of Homo sapiens: 4179 reactions and 583 genes (part 14 of 19).

reaction | equation | compartment | EC | gene rule | PMID
Diffusion of 4-Acetamidobutanoate | 4-acetamidobutanoate [extracellular] ⇌ 4-acetamidobutanoate [cytosol] | several | 3.1.1.4 | - | -
Transport of 4- (Trimethylammonio)Butanoate, Sodium Symport | gamma-butyrobetaine [cytosol] + Na+ [cytosol] ⇌ Na+ [extracellular] + gamma-butyrobetaine [extracellular] | several | 3.1.1.4 | - | -
Transport of 4- (Trimethylammonio)Butanoate, Proton Symport | gamma-butyrobetaine [cytosol] + H+ [cytosol] ⇌ H+ [extracellular] + gamma-butyrobetaine [extracellular] | several | 3.1.1.4 | - | -
Transport of 5, 6-Dihydrouracil, Sodium Symport | 5,6-Dihydrouracil [cytosol] + Na+ [cytosol] ⇌ Na+ [extracellular] + 5,6-Dihydrouracil [extracellular] | several | 3.1.1.4 | - | -
Transport of 5, 6-Dihydrouracil, Diffusion | 5,6-Dihydrouracil [cytosol] ⇌ 5,6-Dihydrouracil [extracellular] | several | 3.1.1.4 | - | -
Transport of 5(S)-HPETE, Active Transport | 5(S)-HPETE [cytosol] + ATP [cytosol] + H2O [cytosol] → ADP [cytosol] + H+ [cytosol] + Pi [cytosol] + 5(S)-HPETE [extracellular] | several | 3.1.1.4 | - | 9831619, 5555776, 23104810
Transport of 5(S)-HPETE, Diffusion | 5(S)-HPETE [cytosol] ⇌ 5(S)-HPETE [extracellular] | several | 3.1.1.4 | - | -
D-Arabitol Transport via Diffusion | D-Arabitol [extracellular] ⇌ D-Arabitol [cytosol] | several | 3.1.1.4 | - | -
D-Arabitol Transport in via Proton Symporter | H+ [extracellular] + D-Arabitol [extracellular] ⇌ H+ [cytosol] + D-Arabitol [cytosol] | several | 3.1.1.4 | - | -
Transport of N-Acetyl-L-Glutamate, Diffusion | N-acetyl-L-glutamate [cytosol] ⇌ N-acetyl-L-glutamate [extracellular] | several | 3.1.1.4 | - | -
Intra-Cellular Transport of Acetyl-Glycine | Acetyl-Glycine [mitochondria] ⇌ Acetyl-Glycine [cytosol] | several | 3.1.1.4 | - | 24816252
Extracellular Transport of Acetyl-Glycine | Acetyl-Glycine [cytosol] ⇌ Acetyl-Glycine [extracellular] | several | 3.1.1.4 | - | 24816252
Intracellular Transport of Acetyl-Lysine | Acetyl-L-Lysine [mitochondria] ⇌ Acetyl-L-Lysine [cytosol] | several | 3.1.1.4 | - | -
Transport of Acetyl-Lysine, Extracellular | Acetyl-L-Lysine [cytosol] ⇌ Acetyl-L-Lysine [extracellular] | several | 3.1.1.4 | - | -
Diffusion of N(2)-Acetyl-L-Ornithine | N-acetylornithine [cytosol] ⇌ N-acetylornithine [extracellular] | several | 3.1.1.4 | - | -
Intra-Cellular Transport of Acetyl-Threonine | Acetyl-Threonine [mitochondria] ⇌ Acetyl-Threonine [cytosol] | several | 3.1.1.4 | - | 24816252
Extracellular Transport of Acetyl-Threonine | Acetyl-Threonine [cytosol] ⇌ Acetyl-Threonine [extracellular] | several | 3.1.1.4 | - | 24816252
Transport of Adipic Acid, Diffusion | Adipic Acid [cytosol] ⇌ Adipic Acid [extracellular] | several | 3.1.1.4 | - | 20086080, 16829065, 19801636, 10446294
Secretion of 2-Hydroxyadipic Acid | 2-Hydroxyadipic Acid [cytosol] ⇌ 2-Hydroxyadipic Acid [extracellular] | several | 3.1.1.4 | - | -
Transport of Allantoin | allantoin [cytosol] ⇌ allantoin [extracellular] | several | 3.1.1.4 | - | -
Transport of S-Adenosyl-L-Methionine, Paracellular Transport | SAM [cytosol] ⇌ SAM [extracellular] | several | 3.1.1.4 | - | 15901349
Secretion of 19-Hydroxyandrost-4-Ene-3, 17-Dione | 19-Hydroxyandrost-4-Ene-3,17-Dione [cytosol] ⇌ 19-Hydroxyandrost-4-Ene-3,17-Dione [extracellular] | several | 3.1.2.2 | - | -
Transport of Biliverdin | biliverdin [cytosol] + Na+ [cytosol] ⇌ Na+ [extracellular] + biliverdin [extracellular] | several | 3.1.2.2 | - | -
(S)-2-Aminobutanoate | (S)-2-aminobutanoate [cytosol] ⇌ (S)-2-aminobutanoate [extracellular] | several | 3.1.2.2 | - | -
Transport of N-Acetylmethionine, Extracellular | Na+ [cytosol] + N-acetylmethionine [cytosol] ⇌ Na+ [extracellular] + N-acetylmethionine [extracellular] | several | 3.1.4.2 | SLC13A3 | 15337171, 21554324
Transport of N-Acetylmethionine, Intracellular | N-acetylmethionine [cytosol] ⇌ N-acetylmethionine [mitochondria] | several | 3.5.1.17 | - | 15337171, 21554324
Transport of Lithocholate, Intracellular | lithocholate [endoplasmic reticulum] ⇌ lithocholate [cytosol] | several | - | - | -
Transport of Lithocholate, Active Transport | ATP [cytosol] + H2O [cytosol] + lithocholate [cytosol] → ADP [cytosol] + H+ [cytosol] + lithocholate [extracellular] + Pi [cytosol] | several | 6.3.2.11 | ABCB11 or ABCC3 or ABCC11 | 19498215
Transport of Lithocholate, Sodium Symport | lithocholate [cytosol] + Na+ [cytosol] ⇌ lithocholate [extracellular] + Na+ [extracellular] | several | - | SLC10A1 | 19498215
Transport of Lithocholate, Intracellular | lithocholate [peroxisome] ⇌ lithocholate [cytosol] | several | - | - | -
Transport of Deoxycholate | 3alpha,12alpha-dihydroxy-5beta-cholanate [cytosol] + ATP [cytosol] + H2O [cytosol] → ADP [cytosol] + H+ [cytosol] + Pi [cytosol] + 3alpha,12alpha-dihydroxy-5beta-cholanate [extracellular] | several | - | ABCB11 or ABCC3 or ABCC11 | -
Transport of 13(S)-HPODE, Active | 13(S)-HPODE [cytosol] + ATP [cytosol] + H2O [cytosol] → ADP [cytosol] + H+ [cytosol] + Pi [cytosol] + 13(S)-HPODE [extracellular] | several | - | - | 9831619, 5555776, 23104810
Transport of 13(S)-HPODE, Diffusion | 13(S)-HPODE [cytosol] ⇌ 13(S)-HPODE [extracellular] | several | - | - | -
Transport of 5(S)-HETE, Active Transport | 5(S)-HETE [cytosol] + ATP [cytosol] + H2O [cytosol] → ADP [cytosol] + H+ [cytosol] + Pi [cytosol] + 5(S)-HETE [extracellular] | several | - | - | 9831619, 5555776, 23104810
Transport of 5(S)-HETE, Diffusion | 5(S)-HETE [cytosol] ⇌ 5(S)-HETE [extracellular] | several | - | - | -
Transport of Taurodeoxycholate | ATP [cytosol] + H2O [cytosol] + taurodeoxycholate [cytosol] → ADP [cytosol] + H+ [cytosol] + Pi [cytosol] + taurodeoxycholate [extracellular] | several | - | ABCB11 or ABCC3 or ABCC11 | -
Transport of Prostaglandin A2, Intracellular | prostaglandin A2 [mitochondria] ⇌ prostaglandin A2 [cytosol] | several | - | - | -
Transport of Prostaglandin A2, Intracellular | prostaglandin A2 [endoplasmic reticulum] ⇌ prostaglandin A2 [cytosol] | several | - | - | -
Transport of Lipoxin A4, Proton Symport | H+ [cytosol] + lipoxin A4 [cytosol] ⇌ H+ [extracellular] + lipoxin A4 [extracellular] | several | - | - | 7810593
Transport of Lipoxin B4, Proton Symport | H+ [cytosol] + lipoxin B4 [cytosol] ⇌ H+ [extracellular] + lipoxin B4 [extracellular] | several | - | - | 7810593
Transport of Anandamide, Diffusion | anandamide [cytosol] ⇌ anandamide [extracellular] | several | - | - | 15979096, 15930521
Transport of 5, 6-EET, Active Transport | 5,6-EET [cytosol] + ATP [cytosol] + H2O [cytosol] → ADP [cytosol] + H+ [cytosol] + Pi [cytosol] + 5,6-EET [extracellular] | several | - | - | 9831619, 5555776, 23104810
Transport of 5, 6-EET, Diffusion | 5,6-EET [cytosol] ⇌ 5,6-EET [extracellular] | several | - | - | -
Transport of 8, 9-EET, Diffusion | 8,9-EET [cytosol] ⇌ 8,9-EET [extracellular] | several | - | - | -
Transport of 8, 9-EET, Active Transport | 8,9-EET [cytosol] + ATP [cytosol] + H2O [cytosol] → ADP [cytosol] + H+ [cytosol] + Pi [cytosol] + 8,9-EET [extracellular] | several | - | - | 9831619, 5555776, 23104810
Transport of 9 (10)-Epome, Active Transport | 9(10)-EpOME [cytosol] + ATP [cytosol] + H2O [cytosol] → ADP [cytosol] + H+ [cytosol] + Pi [cytosol] + 9(10)-EpOME [extracellular] | several | - | - | 9831619, 5555776, 23104810
Transport of 9 (10)-Epome, Diffusion | 9(10)-EpOME [cytosol] ⇌ 9(10)-EpOME [extracellular] | several | - | - | -
Transport of 12 (13)-Epome, FATP | 12(13)-EpOME [cytosol] + ATP [cytosol] + H2O [cytosol] → ADP [cytosol] + H+ [cytosol] + Pi [cytosol] + 12(13)-EpOME [extracellular] | several | - | - | 9831619, 5555776, 23104810
Transport of 12 (13)-Epome, Diffusion | 12(13)-EpOME [cytosol] ⇌ 12(13)-EpOME [extracellular] | several | - | - | -
Transport of 6-Oxo-Prostaglandin F1Alpha, Intracellular | 6-oxo-prostaglandin F1alpha [endoplasmic reticulum] ⇌ 6-oxo-prostaglandin F1alpha [cytosol] | several | - | - | -
Transport of 5Beta-Cholestane-3Alpha, 7Alpha, 12Alpha, 24S, 25-Pentol, Active Transport | ATP [cytosol] + H2O [cytosol] + 5beta-cholestane-3alpha,7alpha,12alpha,24s,25-pentol [cytosol] → ADP [cytosol] + H+ [cytosol] + Pi [cytosol] + 5beta-cholestane-3alpha,7alpha,12alpha,24s,25-pentol [extracellular] | several | - | ABCB11 or ABCC3 or ABCC11 | -
Active Transport of 8-Dehydrocholesterol | ATP [cytosol] + H2O [cytosol] + 8-Dehydrocholesterol [cytosol] → ADP [cytosol] + H+ [cytosol] + Pi [cytosol] + 8-Dehydrocholesterol [extracellular] | several | - | - | -
Transport of 8-Dehydrocholesterol, Diffusion | 8-Dehydrocholesterol [cytosol] ⇌ 8-Dehydrocholesterol [extracellular] | several | - | - | -
Transport of Acetyl-Alanine | N-acetyl-L-alanine [cytosol] ⇌ N-acetyl-L-alanine [extracellular] | several | - | - | -
Transport of N-Acetyl-L-Asparagine | N-acetyl-L-asparagine [cytosol] ⇌ N-acetyl-L-asparagine [extracellular] | several | - | - | -
Transport for Beta-Hydroxy-Beta-Methylbutyrate | beta-hydroxy-beta-methylbutyrate [cytosol] ⇌ beta-hydroxy-beta-methylbutyrate [extracellular] | several | - | - | -
Transport of 6-Trans-Leukotriene B4, Active Transport | 6-trans-LTB4 [cytosol] + ATP [cytosol] + H2O [cytosol] → ADP [cytosol] + H+ [cytosol] + Pi [cytosol] + 6-trans-LTB4 [extracellular] | several | - | - | 7966417
Transport of (8Z, 11Z, 14Z)-Eicosatrienoic Acid, Active Transport | ATP [cytosol] + H2O [cytosol] + (8Z,11Z,14Z)-Eicosatrienoic Acid [cytosol] → ADP [cytosol] + H+ [cytosol] + Pi [cytosol] + (8Z,11Z,14Z)-Eicosatrienoic Acid [extracellular] | several | - | - | 24653705, 9831619, 5555776, 23104810
Transport of Cis, Cis-11, 14-Eicosadienoyl Coenzyme A, Active Transport | ATP [cytosol] + H2O [cytosol] + Cis,Cis-11,14-Eicosadienoic Acid [cytosol] → ADP [cytosol] + H+ [cytosol] + Pi [cytosol] + Cis,Cis-11,14-Eicosadienoic Acid [extracellular] | several | - | - | 24653705, 9831619, 5555776, 23104810
Transport of Cis, Cis-11, 14-Eicosadienoyl Coenzyme A, Diffusion | Cis,Cis-11,14-Eicosadienoic Acid [cytosol] ⇌ Cis,Cis-11,14-Eicosadienoic Acid [extracellular] | several | - | - | -
Transport of Androsterone Sulfate | androsterone sulfate [cytosol] ⇌ androsterone sulfate [extracellular] | several | - | - | 20649839, 16317684
Transport of 5, 12, 20-Trihete, Active Transport | 5,12,20-TriHETE [cytosol] + ATP [cytosol] + H2O [cytosol] → ADP [cytosol] + H+ [cytosol] + Pi [cytosol] + 5,12,20-TriHETE [extracellular] | several | - | - | 7966417
Transport of Leukotriene B5, Active Transport | ATP [cytosol] + H2O [cytosol] + leukotriene B5 [cytosol] → ADP [cytosol] + H+ [cytosol] + Pi [cytosol] + leukotriene B5 [extracellular] | several | - | - | 7966417
Intracellular Transport of Cortisone | cortisone [endoplasmic reticulum] ⇌ cortisone [cytosol] | several | - | - | 20649839, 16317684
Extracellular Transport of Cortisone | cortisone [cytosol] ⇌ cortisone [extracellular] | several | - | - | 20649839, 16317684
Transport of Dodecanedioic Acid by FATP | ATP [cytosol] + H2O [cytosol] + Dodecanedioic Acid [cytosol] → ADP [cytosol] + H+ [cytosol] + Pi [cytosol] + Dodecanedioic Acid [extracellular] | several | - | - | 24653705, 9831619, 5555776, 23104810
Transport of Dodecanedioic Acid by Diffusion | Dodecanedioic Acid [cytosol] ⇌ Dodecanedioic Acid [extracellular] | several | - | - | -
Transport of N-Formimidoyl-L-Glutamate | N-formimino-L-glutamate [cytosol] ⇌ N-formimino-L-glutamate [extracellular] | several | - | - | -
Transport of Galactitol | galactitol [cytosol] ⇌ galactitol [extracellular] | several | - | - | -
Transport of Glycerol-2-Phosphate | 2 H+ [cytosol] + Glycerol 2-Phosphate [cytosol] ⇌ 2 H+ [extracellular] + Glycerol 2-Phosphate [extracellular] | several | - | - | -
Transport of Hexadecanediocacid by FATP | ATP [cytosol] + H2O [cytosol] + Hexadecanediocacid [cytosol] → ADP [cytosol] + H+ [cytosol] + Pi [cytosol] + Hexadecanediocacid [extracellular] | several | - | - | 24653705, 9831619, 5555776, 23104810
Transport of Hexadecanediocacid by Diffusion | Hexadecanediocacid [cytosol] ⇌ Hexadecanediocacid [extracellular] | several | - | - | 10331655, 11478366
Transport of Homogentisate | homogentisate [cytosol] ⇌ homogentisate [extracellular] | several | - | - | -
Transport of Homocitrulline | Homocitrulline [cytosol] ⇌ Homocitrulline [extracellular] | several | - | - | -
3- (3-Hydroxyphenyl)Propionate Transport via Proton Symport, Reversible into Caco 2 Cells | H+ [extracellular] + 3-(3-Hydroxy-Phenyl)Propionate [extracellular] ⇌ H+ [cytosol] + 3-(3-Hydroxy-Phenyl)Propionate [cytosol] | several | - | - | 15479001, 12663291, 12739169
Transport of Hexanoate, Peroxisome | hexanoyl-CoA [peroxisome] ⇌ hexanoyl-CoA [cytosol] | several | - | - | -
MAR00169 | hexanoyl-CoA [cytosol] ⇌ hexanoyl-CoA [mitochondria] | several | - | DBI | -
Transport of Hexanoate, Cytosol | hexanoyl-CoA [cytosol] ⇌ hexanoyl-CoA [extracellular] | several | - | - | -
Transport of W-Carboxy Leukotriene B4, Active Transport | 20-COOH-LTB4 [cytosol] + ATP [cytosol] + H2O [cytosol] → ADP [cytosol] + H+ [cytosol] + Pi [cytosol] + 20-COOH-LTB4 [extracellular] | several | - | - | 7966417
Transport of W-Hydroxyl Leukotriene B4, Intracellular Transport | 20-OH-LTB4 [endoplasmic reticulum] + ATP [endoplasmic reticulum] + H2O [endoplasmic reticulum] → 20-OH-LTB4 [cytosol] + ADP [endoplasmic reticulum] + H+ [endoplasmic reticulum] + Pi [endoplasmic reticulum] | several | - | - | 7966417
Transport of W-Hydroxyl Leukotriene B4, Active Transport | 20-OH-LTB4 [cytosol] + ATP [cytosol] + H2O [cytosol] → ADP [cytosol] + H+ [cytosol] + Pi [cytosol] + 20-OH-LTB4 [extracellular] | several | - | - | 7966417
Transport of L-Pipecolic Acid by Sodium Symport, Extracellular | Na+ [cytosol] + L-pipecolate [cytosol] ⇌ Na+ [extracellular] + L-pipecolate [extracellular] | several | - | - | 7464982
Transport of L-Pipecolic Acid by Sodium Symport, Intracellular | Na+ [cytosol] + L-pipecolate [cytosol] ⇌ L-pipecolate [peroxisome] + Na+ [peroxisome] | several | - | - | 7464982
Transport of Lathosterol, Energy Dependant | ATP [cytosol] + H2O [cytosol] + lathosterol [cytosol] → ADP [cytosol] + H+ [cytosol] + Pi [cytosol] + lathosterol [extracellular] | several | - | - | -
Transport of Lathosterol, Diffusion | lathosterol [cytosol] ⇌ lathosterol [extracellular] | several | - | - | -
Transport of (R)-Mevalonate | (R)-mevalonate [cytosol] ⇌ (R)-mevalonate [extracellular] | several | - | - | 3643925
Transport of N- (Omega)-Hydroxyarginine, Diffusion | N-(omega)-hydroxyarginine [cytosol] ⇌ N-(omega)-hydroxyarginine [extracellular] | several | - | - | -
Transport of Phenylacetate by Diffusion | phenylacetate [cytosol] ⇌ phenylacetate [extracellular] | several | - | - | -
Transport of Erythro-5-Hydroxy-L-Lysinium, Diffusion | L-hydroxylysine [cytosol] ⇌ L-hydroxylysine [extracellular] | several | - | - | -
Transport of O-Phospho-L-Serine, Diffusion | 3-phosphoserine [cytosol] ⇌ 3-phosphoserine [extracellular] | several | - | - | -
Transport of L-Saccharopinate, Intracellular | saccharopine [cytosol] ⇌ saccharopine [mitochondria] | several | - | - | -
Transport of L-Saccharopinate, Extracellular | saccharopine [cytosol] ⇌ saccharopine [extracellular] | several | - | - | -
Transport of Sebacic Acid by Diffusion | Sebacicacid [cytosol] ⇌ Sebacicacid [extracellular] | several | - | - | 20086080, 16829065, 19801636, 10446294
Transport of Suberic Acid by Diffusion | Suberic Acid [cytosol] ⇌ Suberic Acid [extracellular] | several | - | - | 20086080, 16829065, 19801636, 10446294
Transport of Cis-5, 8-Tetradecadienoic Acid, Active Transport | ATP [cytosol] + H2O [cytosol] + Cia-5,8, Tetradecadienoic Acid [cytosol] → ADP [cytosol] + H+ [cytosol] + Pi [cytosol] + Cia-5,8, Tetradecadienoic Acid [extracellular] | several | - | - | 24653705, 9831619, 5555776, 23104810
Transport of Cis-5, 8-Tetradecadienoic Acid, Diffusion | Cia-5,8, Tetradecadienoic Acid [cytosol] ⇌ Cia-5,8, Tetradecadienoic Acid [extracellular] | several | - | - | -
Transport of L-Threonate by Active Transport | ATP [cytosol] + H2O [cytosol] + threonate [cytosol] → ADP [cytosol] + H+ [cytosol] + Pi [cytosol] + threonate [extracellular] | several | - | - | 10420182
Transport of Urocanate | urocanate [cytosol] ⇌ urocanate [extracellular] | several | - | - | -
Transport of W-Hydroxyl Arachidonic Acid, Intracellular | 10-HETE [endoplasmic reticulum] + ATP [endoplasmic reticulum] + H2O [endoplasmic reticulum] → 10-HETE [cytosol] + ADP [endoplasmic reticulum] + H+ [endoplasmic reticulum] + Pi [endoplasmic reticulum] | several | - | - | 24653705, 9831619, 5555776, 23104810
Transport of Acetyl Isoleucine, Intracellular | Acetyl Isoleucine (Chemspider Id: 9964364) [mitochondria] ⇌ Acetyl Isoleucine (Chemspider Id: 9964364) [cytosol] | several | - | - | -
Transport of Acetyl Isoleucine, Extracellular | Acetyl Isoleucine (Chemspider Id: 9964364) [cytosol] ⇌ Acetyl Isoleucine (Chemspider Id: 9964364) [extracellular] | several | - | - | -
Transport of Acetyl Leucine, Intracellular | N-Acetylleucine [mitochondria] ⇌ N-Acetylleucine [cytosol] | several | - | - | -
Transport of Acetyl Leucine, Extracellular | N-Acetylleucine [cytosol] ⇌ N-Acetylleucine [extracellular] | several | - | - | -
Transport of Acetyl Homoserine, Intracellular | Acetylhomoserine [mitochondria] ⇌ Acetylhomoserine [cytosol] | several | - | - | -
Transport of Acetyl Homoserine, Extracellular | Acetylhomoserine [cytosol] ⇌ Acetylhomoserine [extracellular] | several | - | - | -
Transport of Phenylacetylglycine, Extracellular | Phenylacetylglycine_phacgly [cytosol] ⇌ Phenylacetylglycine_phacgly [extracellular] | several | - | - | -
Transport of Estriol | ATP [cytosol] + estriol [cytosol] + H2O [cytosol] → ADP [cytosol] + estriol [extracellular] + H+ [cytosol] + Pi [cytosol] | several | - | - | 19489700
Intracellular Transport of Lysophosphatidic Acid | Lysophosphatidic Acid [peroxisome] ⇌ Lysophosphatidic Acid [cytosol] | several | - | - | -
Indole Uptake into the Liver | Indole [extracellular] → Indole [cytosol] | several | - | - | 21343587
P-Cresol Uptake into the Liver | P-Cresol [extracellular] → P-Cresol [cytosol] | several | - | - | 21343587
Transport of Trehalose, Reversible | trehalose [extracellular] ⇌ trehalose [cytosol] | several | - | - | 12065209
Transport of 16Alpha-Hydroxyestrone | 16alpha-hydroxyestrone [cytosol] ⇌ 16alpha-hydroxyestrone [extracellular] | several | - | - | 24870542
Transport of Maltotetraose, Reversible | maltotetraose [extracellular] ⇌ maltotetraose [cytosol] | several | - | - | 24870542
Transport of 6,7-Dihydrobiopterin | dihydrobiopterin [cytosol] ⇌ dihydrobiopterin [extracellular] | several | - | - | 24870542
Transport of AlaArgCys, Extracellular | H+ [extracellular] + Alanyl-Arginyl-Cysteine [extracellular] ⇌ H+ [cytosol] + Alanyl-Arginyl-Cysteine [cytosol] | several | - | SLC15A1 or SLC15A2 | -
Transport of AlaArgGly, Extracellular | H+ [extracellular] + Alanyl-Arginyl-Glycine [extracellular] ⇌ H+ [cytosol] + Alanyl-Arginyl-Glycine [cytosol] | several | - | SLC15A1 or SLC15A2 | -
Transport of AlaAsnLeu, Extracellular | H+ [extracellular] + Alanyl-Asparaginyl-Leucine [extracellular] ⇌ H+ [cytosol] + Alanyl-Asparaginyl-Leucine [cytosol] | several | - | SLC15A1 or SLC15A2 | -
Transport of AlaGlyLys, Extracellular | H+ [extracellular] + Alanyl-Glycyl-Lysine [extracellular] ⇌ H+ [cytosol] + Alanyl-Glycyl-Lysine [cytosol] | several | - | SLC15A1 or SLC15A2 | -
Transport of AlaHisAla, Extracellular | H+ [extracellular] + Alanyl-Histidyl-Alanine [extracellular] ⇌ H+ [cytosol] + Alanyl-Histidyl-Alanine [cytosol] | several | - | SLC15A1 or SLC15A2 | -
Transport of AlaLysThr, Extracellular | H+ [extracellular] + Alanyl-Lysine-Threonine [extracellular] ⇌ H+ [cytosol] + Alanyl-Lysine-Threonine [cytosol] | several | - | SLC15A1 or SLC15A2 | -
Transport of ArgAlaAla, Extracellular | H+ [extracellular] + Arginyl-Alanyl-Alanine [extracellular] ⇌ H+ [cytosol] + Arginyl-Alanyl-Alanine [cytosol] | several | - | SLC15A1 or SLC15A2 | -
Transport of ArgAlaPhe, Extracellular | H+ [extracellular] + Arginyl-Alanine-Phenylalanine [extracellular] ⇌ H+ [cytosol] + Arginyl-Alanine-Phenylalanine [cytosol] | several | - | SLC15A1 or SLC15A2 | -
Transport of ArgAlaThr, Extracellular | H+ [extracellular] + Arginyl-Alanyl-Threonine [extracellular] ⇌ H+ [cytosol] + Arginyl-Alanyl-Threonine [cytosol] | several | - | SLC15A1 or SLC15A2 | -
Transport of ArgArg, Extracellular | H+ [extracellular] + Arginyl-Arginine [extracellular] ⇌ H+ [cytosol] + Arginyl-Arginine [cytosol] | several | - | SLC15A1 or SLC15A2 | -
Transport of ArgArgLys, Extracellular | H+ [extracellular] + Arginyl-Arginyl-Lysine [extracellular] ⇌ H+ [cytosol] + Arginyl-Arginyl-Lysine [cytosol] | several | - | SLC15A1 or SLC15A2 | -
Transport of ArgArgMet, Extracellular | H+ [extracellular] + Arginyl-Arginyl-Metheonine [extracellular] ⇌ H+ [cytosol] + Arginyl-Arginyl-Metheonine [cytosol] | several | - | SLC15A1 or SLC15A2 | -
Transport of ArgCysGly, Extracellular | H+ [extracellular] + Arginyl-Cystinyl-Glycine [extracellular] ⇌ H+ [cytosol] + Arginyl-Cystinyl-Glycine [cytosol] | several | - | SLC15A1 or SLC15A2 | -
Transport of ArgCysSer, Extracellular | H+ [extracellular] + Arginyl-Cystinyl-Serine [extracellular] ⇌ H+ [cytosol] + Arginyl-Cystinyl-Serine [cytosol] | several | - | SLC15A1 or SLC15A2 | -
Transport of ArgGluGlu, Extracellular | H+ [extracellular] + Arginyl-Glutamyl-Glutamate [extracellular] ⇌ H+ [cytosol] + Arginyl-Glutamyl-Glutamate [cytosol] | several | - | SLC15A1 or SLC15A2 | -
Transport of ArgGluPro, Extracellular | H+ [extracellular] + Arginyl-Glutamyl-Proline [extracellular] ⇌ H+ [cytosol] + Arginyl-Glutamyl-Proline [cytosol] | several | - | SLC15A1 or SLC15A2 | -
Transport of ArgGlyGly, Extracellular | H+ [extracellular] + Arginyl-Glycyl-Glycine [extracellular] ⇌ H+ [cytosol] + Arginyl-Glycyl-Glycine [cytosol] | several | - | SLC15A1 or SLC15A2 | -
Transport of ArgHisThr, Extracellular | H+ [extracellular] + Arginyl-Histidyl-Threonine [extracellular] ⇌ H+ [cytosol] + Arginyl-Histidyl-Threonine [cytosol] | several | - | SLC15A1 or SLC15A2 | -
Transport of ArgLeuPhe, Extracellular | H+ [extracellular] + Arginyl-Leucyl-Phenylalanine [extracellular] ⇌ H+ [cytosol] + Arginyl-Leucyl-Phenylalanine [cytosol] | several | - | SLC15A1 or SLC15A2 | -
Transport of ArgLysAsp, Extracellular | H+ [extracellular] + Arginyl-Lysyl-Aspartate [extracellular] ⇌ H+ [cytosol] + Arginyl-Lysyl-Aspartate [cytosol] | several | - | SLC15A1 or SLC15A2 | -
Transport of ArgPheArg, Extracellular | H+ [extracellular] + Arginyl-Phenylalanine-Arginine [extracellular] ⇌ H+ [cytosol] + Arginyl-Phenylalanine-Arginine [cytosol] | several | - | SLC15A1 or SLC15A2 | -
Transport of ArgProMet, Extracellular | H+ [extracellular] + Arginyl-Prolyl-Methionine [extracellular] ⇌ H+ [cytosol] + Arginyl-Prolyl-Methionine [cytosol] | several | - | SLC15A1 or SLC15A2 | -
Transport of ArgProThr, Extracellular | H+ [extracellular] + Arginyl-Prolyl-Threonine [extracellular] ⇌ H+ [cytosol] + Arginyl-Prolyl-Threonine [cytosol] | several | - | SLC15A1 or SLC15A2 | -
Transport of ArgSerSer, Extracellular | H+ [extracellular] + Arginyl-Seryl-Serine [extracellular] ⇌ H+ [cytosol] + Arginyl-Seryl-Serine [cytosol] | several | - | SLC15A1 or SLC15A2 | -
Transport of ArgTyrVal, Extracellular | H+ [extracellular] + Arginyl-Tyrosyl-Valine [extracellular] ⇌ H+ [cytosol] + Arginyl-Tyrosyl-Valine [cytosol] | several | - | SLC15A1 or SLC15A2 | -
Transport of ArgValCys, Extracellular | H+ [extracellular] + Arginyl-Valyl-Cysteine [extracellular] ⇌ H+ [cytosol] + Arginyl-Valyl-Cysteine [cytosol] | several | - | SLC15A1 or SLC15A2 | -
Transport of ArgValTrp, Extracellular | H+ [extracellular] + Arginyl-Valyl-Tryptophan [extracellular] ⇌ H+ [cytosol] + Arginyl-Valyl-Tryptophan [cytosol] | several | - | SLC15A1 or SLC15A2 | -
Transport of AsnAsnArg, Extracellular | H+ [extracellular] + Asparaginyl-Asparaginyl-Arginine [extracellular] ⇌ H+ [cytosol] + Asparaginyl-Asparaginyl-Arginine [cytosol] | several | - | SLC15A1 or SLC15A2 | -
Transport of AsnCysCys, Extracellular | H+ [extracellular] + Asparaginyl-Cysteinyl-Cysteine [extracellular] ⇌ H+ [cytosol] + Asparaginyl-Cysteinyl-Cysteine [cytosol] | several | - | SLC15A1 or SLC15A2 | -
Transport of AsnMetPro, Extracellular | H+ [extracellular] + Asparaginyl-Methionyl-Proline [extracellular] ⇌ H+ [cytosol] + Asparaginyl-Methionyl-Proline [cytosol] | several | - | SLC15A1 or SLC15A2 | -
Transport of AsnPheAsp, Extracellular | H+ [extracellular] + Asparaginyl-Phenylalanyl-Aspartate [extracellular] ⇌ H+ [cytosol] + Asparaginyl-Phenylalanyl-Aspartate [cytosol] | several | - | SLC15A1 or SLC15A2 | -
Transport of AsnPheCys, Extracellular | H+ [extracellular] + Asparaginyl-Phenylalanyl-Cysteine [extracellular] ⇌ H+ [cytosol] + Asparaginyl-Phenylalanyl-Cysteine [cytosol] | several | - | SLC15A1 or SLC15A2 | -
Transport of AsnTyrGly, Extracellular | H+ [extracellular] + Asparaginyl-Tyrosyl-Glycine [extracellular] ⇌ H+ [cytosol] + Asparaginyl-Tyrosyl-Glycine [cytosol] | several | - | SLC15A1 or SLC15A2 | -
Transport of AsnTyrPhe, Extracellular | H+ [extracellular] + Asparaginyl-Tyrosyl-Phenylalanine [extracellular] ⇌ H+ [cytosol] + Asparaginyl-Tyrosyl-Phenylalanine [cytosol] | several | - | SLC15A1 or SLC15A2 | -
Transport of AsnTyrThr, Extracellular | H+ [extracellular] + Asparaginyl-Tyrosyl-Threonine [extracellular] ⇌ H+ [cytosol] + Asparaginyl-Tyrosyl-Threonine [cytosol] | several | - | SLC15A1 or SLC15A2 | -
Transport of AspAlaArg, Extracellular | H+ [extracellular] + Asparaginyl-Alanyl-Arginine [extracellular] ⇌ H+ [cytosol] + Asparaginyl-Alanyl-Arginine [cytosol] | several | - | SLC15A1 or SLC15A2 | -
Transport of AspAsnGlu, Extracellular | H+ [extracellular] + Aspartyl-Asparaginyl-Glutamate [extracellular] ⇌ H+ [cytosol] + Aspartyl-Asparaginyl-Glutamate [cytosol] | several | - | SLC15A1 or SLC15A2 | -
Transport of AspGlu, Extracellular | H+ [extracellular] + Aspartyl-Glutamate [extracellular] ⇌ H+ [cytosol] + Aspartyl-Glutamate [cytosol] | several | - | SLC15A1 or SLC15A2 | -
Transport of AspGluPro, Extracellular | H+ [extracellular] + Aspartyl-Glutamyl-Proline [extracellular] ⇌ H+ [cytosol] + Aspartyl-Glutamyl-Proline [cytosol] | several | - | SLC15A1 or SLC15A2 | -
Transport of AspGluTrp, Extracellular | H+ [extracellular] + Aspartyl-Glutamyl-Tryptophan [extracellular] ⇌ H+ [cytosol] + Aspartyl-Glutamyl-Tryptophan [cytosol] | several | - | SLC15A1 or SLC15A2 | -
Transport of AspHisCys, Extracellular | H+ [extracellular] + Aspartyl-Histidyl-Cysteine [extracellular] ⇌ H+ [cytosol] + Aspartyl-Histidyl-Cysteine [cytosol] | several | - | SLC15A1 or SLC15A2 | -
Transport of AspHisPro, Extracellular | H+ [extracellular] + Aspartyl-Histidyl-Proline [extracellular] ⇌ H+ [cytosol] + Aspartyl-Histidyl-Proline [cytosol] | several | - | SLC15A1 or SLC15A2 | -
Transport of AspLysGlu, Extracellular | H+ [extracellular] + Aspartyl-Lysyl-Glutamate [extracellular] ⇌ H+ [cytosol] + Aspartyl-Lysyl-Glutamate [cytosol] | several | - | SLC15A1 or SLC15A2 | -
Transport of AspLysHis, Extracellular | H+ [extracellular] + Aspartyl-Lysyl-Histidine [extracellular] ⇌ H+ [cytosol] + Aspartyl-Lysyl-Histidine [cytosol] | several | - | SLC15A1 or SLC15A2 | -
Transport of AspMetAsp, Extracellular | H+ [extracellular] + Aspartyl-Methionyl-Aspartate [extracellular] ⇌ H+ [cytosol] + Aspartyl-Methionyl-Aspartate [cytosol] | several | - | SLC15A1 or SLC15A2 | -
Transport of AspProLys, Extracellular | H+ [extracellular] + Aspartyl-Prolyl-Lysine [extracellular] ⇌ H+ [cytosol] + Aspartyl-Prolyl-Lysine [cytosol] | several | - | SLC15A1 or SLC15A2 | -
Transport of AspValAsn, Extracellular | H+ [extracellular] + Aspartyl-Valyl-Asparagine [extracellular] ⇌ H+ [cytosol] + Aspartyl-Valyl-Asparagine [cytosol] | several | - | SLC15A1 or SLC15A2 | -
Transport of CysAsnMet, Extracellular | H+ [extracellular] + Cystyl-Asparaginyl-Methionine [extracellular] ⇌ H+ [cytosol] + Cystyl-Asparaginyl-Methionine [cytosol] | several | - | SLC15A1 or SLC15A2 | -
Transport of CysAspPhe, Extracellular | H+ [extracellular] + Cystyl-Aspartyl-Phenylalanine [extracellular] ⇌ H+ [cytosol] + Cystyl-Aspartyl-Phenylalanine [cytosol] | several | - | SLC15A1 or SLC15A2 | -
Transport of CysCys, Extracellular | H+ [extracellular] + Cystyl-Cysteine [extracellular] ⇌ H+ [cytosol] + Cystyl-Cysteine [cytosol] | several | - | SLC15A1 or SLC15A2 | -
Transport of CysGlnMet, Extracellular | H+ [extracellular] + Cystyl-Glutaminyl-Methionine [extracellular] ⇌ H+ [cytosol] + Cystyl-Glutaminyl-Methionine [cytosol] | several | - | SLC15A1 or SLC15A2 | -
Transport of CysGluHis, Extracellular | H+ [extracellular] + Cystyl-Glutamyl-Histidine [extracellular] ⇌ H+ [cytosol] + Cystyl-Glutamyl-Histidine [cytosol] | several | - | SLC15A1 or SLC15A2 | -
Transport of CysGluTrp, Extracellular | H+ [extracellular] + Cystyl-Glutamyl-Tryptophan [extracellular] ⇌ H+ [cytosol] + Cystyl-Glutamyl-Tryptophan [cytosol] | several | - | SLC15A1 or SLC15A2 | -
Transport of CysLeuThr, Extracellular | H+ [extracellular] + Cystyl-Leucyl-Threonine [extracellular] ⇌ H+ [cytosol] + Cystyl-Leucyl-Threonine [cytosol] | several | - | SLC15A1 or SLC15A2 | -
Transport of CysSerMet, Extracellular | H+ [extracellular] + Cystyl-Seryl-Methionine [extracellular] ⇌ H+ [cytosol] + Cystyl-Seryl-Methionine [cytosol] | several | - | SLC15A1 or SLC15A2 | -
Transport of CysTyrAsn, Extracellular | H+ [extracellular] + Cystyl-Tyrosyl-Asparagine [extracellular] ⇌ H+ [cytosol] + Cystyl-Tyrosyl-Asparagine [cytosol] | several | - | SLC15A1 or SLC15A2 | -
Transport of GlnAsnGln, Extracellular | H+ [extracellular] + Glutaminyl-Asparaginyl-Glutamine [extracellular] ⇌ H+ [cytosol] + Glutaminyl-Asparaginyl-Glutamine [cytosol] | several | - | SLC15A1 or SLC15A2 | -
Transport of GlnHisHis, Extracellular | H+ [extracellular] + Glutaminyl-Histidyl-Histidine [extracellular] ⇌ H+ [cytosol] + Glutaminyl-Histidyl-Histidine [cytosol] | several | - | SLC15A1 or SLC15A2 | -
Transport of GlnHisLys, Extracellular | H+ [extracellular] + Glutaminyl-Histidyl-Lysine [extracellular] ⇌ H+ [cytosol] + Glutaminyl-Histidyl-Lysine [cytosol] | several | - | SLC15A1 or SLC15A2 | -
Transport of GlnLysLys, Extracellular | H+ [extracellular] + Glutaminyl-Lysyl-Lysine [extracellular] ⇌ H+ [cytosol] + Glutaminyl-Lysyl-Lysine [cytosol] | several | - | SLC15A1 or SLC15A2 | -
Transport of GlnLysTrp, Extracellular | H+ [extracellular] + Glutaminyl-Lysyl-Tryptophan [extracellular] ⇌ H+ [cytosol] + Glutaminyl-Lysyl-Tryptophan [cytosol] | several | - | SLC15A1 or SLC15A2 | -
Transport of GlnProGlu, Extracellular | H+ [extracellular] + Glutaminyl-Prolyl-Glutamate [extracellular] ⇌ H+ [cytosol] + Glutaminyl-Prolyl-Glutamate [cytosol] | several | - | SLC15A1 or SLC15A2 | -
Transport of GlnTrpGlu, Extracellular | H+ [extracellular] + Glutaminyl-Tryptophanyl-Glutamate [extracellular] ⇌ H+ [cytosol] + Glutaminyl-Tryptophanyl-Glutamate [cytosol] | several | - | SLC15A1 or SLC15A2 | -
Transport of GlnTyrLeu, Extracellular | H+ [extracellular] + Glutaminyl-Tyrosyl-Leucine [extracellular] ⇌ H+ [cytosol] + Glutaminyl-Tyrosyl-Leucine [cytosol] | several | - | SLC15A1 or SLC15A2 | -
Transport of GluArgLeu, Extracellular | H+ [extracellular] + Glutaminyl-Arginyl-Leucine [extracellular] ⇌ H+ [cytosol] + Glutaminyl-Arginyl-Leucine [cytosol] | several | - | SLC15A1 or SLC15A2 | -
Transport of GluAsnLeu, Extracellular | H+ [extracellular] + Glutaminyl-Asparaginyl-Leucine [extracellular] ⇌ H+ [cytosol] + Glutaminyl-Asparaginyl-Leucine [cytosol] | several | - | SLC15A1 or SLC15A2 | -
Transport of GluGlu, Extracellular | H+ [extracellular] + Glutamyl-Glutamate [extracellular] ⇌ H+ [cytosol] + Glutamyl-Glutamate [cytosol] | several | - | SLC15A1 or SLC15A2 | -
Transport of GluIleLys, Extracellular | H+ [extracellular] + Glutamyl-Isoleucyl-Lysine [extracellular] ⇌ H+ [cytosol] + Glutamyl-Isoleucyl-Lysine [cytosol] | several | - | SLC15A1 or SLC15A2 | -
Transport of GluLeu, Extracellular | H+ [extracellular] + Glutamyl-Leucine [extracellular] ⇌ H+ [cytosol] + Glutamyl-Leucine [cytosol] | several | - | SLC15A1 or SLC15A2 | -
Transport of GluMet, Extracellular | H+ [extracellular] + Glutamyl-Methionine [extracellular] ⇌ H+ [cytosol] + Glutamyl-Methionine [cytosol] | several | - | SLC15A1 or SLC15A2 | -
Transport of GluMetHis, Extracellular | H+ [extracellular] + Glutamyl-Methioninyl-Histidine [extracellular] ⇌ H+ [cytosol] + Glutamyl-Methioninyl-Histidine [cytosol] | several | - | SLC15A1 or SLC15A2 | -
Transport of GluThr, Extracellular | H+ [extracellular] + Glutamyl-Threonine [extracellular] ⇌ H+ [cytosol] + Glutamyl-Threonine [cytosol] | several | - | SLC15A1 or SLC15A2 | -
Transport of GluThrLys, Extracellular | H+ [extracellular] + Glutamyl-Threonyl-Lysine [extracellular] ⇌ H+ [cytosol] + Glutamyl-Threonyl-Lysine [cytosol] | several | - | SLC15A1 or SLC15A2 | -
Transport of GluTrpAla, Extracellular | H+ [extracellular] + Glutamyl-Tryptophanyl-Alanine [extracellular] ⇌ H+ [cytosol] + Glutamyl-Tryptophanyl-Alanine [cytosol] | several | - | SLC15A1 or SLC15A2 | -
Transport of GlyHisAsn, Extracellular | H+ [extracellular] + Glycyl-Histidyl-Asparagine [extracellular] ⇌ H+ [cytosol] + Glycyl-Histidyl-Asparagine [cytosol] | several | - | SLC15A1 or SLC15A2 | -
Transport of GlyHisLys, Extracellular | H+ [extracellular] + Glycyl-Histidyl-Lysine [extracellular] ⇌ H+ [cytosol] + Glycyl-Histidyl-Lysine [cytosol] | several | - | SLC15A1 or SLC15A2 | -
Transport of GlyLysCys, Extracellular | H+ [extracellular] + Glycyl-Lysyl-Cysteine [extracellular] ⇌ H+ [cytosol] + Glycyl-Lysyl-Cysteine [cytosol] | several | - | SLC15A1 or SLC15A2 | -
Transport of GlyLysPhe, Extracellular | H+ [extracellular] + Glycyl-Lysyl-Phenylalanine [extracellular] ⇌ H+ [cytosol] + Glycyl-Lysyl-Phenylalanine [cytosol] | several | - | SLC15A1 or SLC15A2 | -
Transport of GlyTyrLys, Extracellular | H+ [extracellular] + Glycyl-Tyrosyl-Lysine [extracellular] ⇌ H+ [cytosol] + Glycyl-Tyrosyl-Lysine [cytosol] | several | - | SLC15A1 or SLC15A2 | -
Transport of GlyValHis, Extracellular | H+ [extracellular] + Glycyl-Valyl-Histidine [extracellular] ⇌ H+ [cytosol] + Glycyl-Valyl-Histidine [cytosol] | several | - | SLC15A1 or SLC15A2 | -
Transport of HisArgCys, Extracellular | H+ [extracellular] + Histidyl-Arginyl-Cysteine [extracellular] ⇌ H+ [cytosol] + Histidyl-Arginyl-Cysteine [cytosol] | several | - | SLC15A1 or SLC15A2 | -
Transport of HisArgSer, Extracellular | H+ [extracellular] + Histidyl-Arginyl-Serine [extracellular] ⇌ H+ [cytosol] + Histidyl-Arginyl-Serine [cytosol] | several | - | SLC15A1 or SLC15A2 | -
Transport of HisAsp, Extracellular | H+ [extracellular] + Histidyl-Aspartate [extracellular] ⇌ H+ [cytosol] + Histidyl-Aspartate [cytosol] | several | - | SLC15A1 or SLC15A2 | -
Transport of HisCysCys, Extracellular | H+ [extracellular] + Histidyl-Cystyl-Cysteine [extracellular] ⇌ H+ [cytosol] + Histidyl-Cystyl-Cysteine [cytosol] | several | - | SLC15A1 or SLC15A2 | -
Transport of HisGlnAla, Extracellular | H+ [extracellular] + Histidyl-Glutaminyl-Alanine [extracellular] ⇌ H+ [cytosol] + Histidyl-Glutaminyl-Alanine [cytosol] | several | - | SLC15A1 or SLC15A2 | -
Transport of HisGlu, Extracellular | H+ [extracellular] + Histidyl-Glutamate [extracellular] ⇌ H+ [cytosol] + Histidyl-Glutamate [cytosol] | several | - | SLC15A1 or SLC15A2 | -
Transport of HisGluGln, Extracellular | H+ [extracellular] + Histidyl-Glutamyl-Glutamine [extracellular] ⇌ H+ [cytosol] + Histidyl-Glutamyl-Glutamine [cytosol] | several | - | SLC15A1 or SLC15A2 | -
Transport of HisGlyLys, Extracellular | H+ [extracellular] + Histidyl-Lysyl-Lysine [extracellular] ⇌ H+ [cytosol] + Histidyl-Lysyl-Lysine [cytosol] | several | - | SLC15A1 or SLC15A2 | -
Transport of HisHisLys, Extracellular | H+ [extracellular] + Histidyl-Histidyl-Lysine [extracellular] ⇌ H+ [cytosol] + Histidyl-Histidyl-Lysine [cytosol] | several | - | SLC15A1 or SLC15A2 | -
Transport of HisLysAla, Extracellular | H+ [extracellular] + Histidyl-Lysyl-Alanine [extracellular] ⇌ H+ [cytosol] + Histidyl-Lysyl-Alanine [cytosol] | several | - | SLC15A1 or SLC15A2 | -
Transport of HisLysGlu, Extracellular | H+ [extracellular] + Histidyl-Lysyl-Glutamate [extracellular] ⇌ H+ [cytosol] + Histidyl-Lysyl-Glutamate [cytosol] | several | - | SLC15A1 or SLC15A2 | -
Transport of HisLysIle, Extracellular | H+ [extracellular] + Histidyl-Lysyl-Isoleucine [extracellular] ⇌ H+ [cytosol] + Histidyl-Lysyl-Isoleucine [cytosol] | several | - | SLC15A1 or SLC15A2 | -
Transport of HisLysThr, Extracellular | H+ [extracellular] + Histidyl-Lysyl-Threonine [extracellular] ⇌ H+ [cytosol] + Histidyl-Lysyl-Threonine [cytosol] | several | - | SLC15A1 or SLC15A2 | -
Transport of HisLysVal, Extracellular | H+ [extracellular] + Histidyl-Lysyl-Valine [extracellular] ⇌ H+ [cytosol] + Histidyl-Lysyl-Valine [cytosol] | several | - | SLC15A1 or SLC15A2 | -
Transport of HisMet, Extracellular | H+ [extracellular] + Histidyl-Methionine [extracellular] ⇌ H+ [cytosol] + Histidyl-Methionine [cytosol] | several | - | SLC15A1 or SLC15A2 | -
Transport of HisMetGln, Extracellular | H+ [extracellular] + Histidyl-Methionyl-Glutamine [extracellular] ⇌ H+ [cytosol] + Histidyl-Methionyl-Glutamine [cytosol] | several | - | SLC15A1 or SLC15A2 | -

Subsystem: Transport reactions